A KEGG organism pathway
Organism: Bordetella bronchiseptica 253 (Prokaryotes > Bacteria > Betaproteobacteria > Bordetella)
The steps and any description are KEGG's general ones. This genome's genes are matched to them by orthology.

Reactions
  3-Hydroxy-3-(4-methylpent-3-en-1-yl)glutaryl-CoA => 7-Methyl-3-oxo-6-octenoyl-CoA. 3-Hydroxy-3-(4-methylpent-3-en-1-yl)glutaryl-CoA <=> 7-Methyl-3-oxo-6-octenoyl-CoA + Acetate (R08090, EC 4.1.3.4). Catalysed by hydroxymethylglutaryl-CoA lyase: hmgcL (BN112_3174), BN112_2908, hmgL (BN112_2721), hmgL (BN112_0926), BN112_2807.
  7-Methyl-3-oxo-6-octenoyl-CoA => 5-Methylhex-4-enoyl-CoA. 7-Methyl-3-oxo-6-octenoyl-CoA + CoA <=> 5-Methylhex-4-enoyl-CoA + Acetyl-CoA (R08091, EC 2.3.1.16). Catalysed by acetyl-CoA acyltransferase: BN112_1724, BN112_3656, BN112_2364.
  (2E)-5-Methylhexa-2,4-dienoyl-CoA => 3-Hydroxy-5-methylhex-4-enoyl-CoA. (2E)-5-Methylhexa-2,4-dienoyl-CoA + H2O <=> 3-Hydroxy-5-methylhex-4-enoyl-CoA (R08093, EC 4.2.1.17). Catalysed by enoyl-CoA hydratase: BN112_3809; 3-hydroxyacyl-CoA dehydrogenase / enoyl-CoA hydratase / 3-hydroxybutyryl-CoA epimerase: BN112_1721.
  3-Hydroxy-5-methylhex-4-enoyl-CoA => 5-Methyl-3-oxo-4-hexenoyl-CoA. 3-Hydroxy-5-methylhex-4-enoyl-CoA + NAD+ <=> 5-Methyl-3-oxo-4-hexenoyl-CoA + NADH + H+ (R08094, EC 1.1.1.35). Catalysed by 3-hydroxyacyl-CoA dehydrogenase / enoyl-CoA hydratase / 3-hydroxybutyryl-CoA epimerase: BN112_1721.
  5-Methyl-3-oxo-4-hexenoyl-CoA => 3-Methylcrotonyl-CoA. 5-Methyl-3-oxo-4-hexenoyl-CoA + CoA <=> 3-Methylcrotonyl-CoA + Acetyl-CoA (R08095, EC 2.3.1.16). Catalysed by acetyl-CoA acyltransferase: BN112_1724, BN112_3656, BN112_2364.
  cis-2-Methyl-5-isopropylhexa-2,5-dienoyl-CoA => 3-Hydroxy-2,6-dimethyl-5-methylene-heptanoyl-CoA. cis-2-Methyl-5-isopropylhexa-2,5-dienoyl-CoA + H2O <=> 3-Hydroxy-2,6-dimethyl-5-methylene-heptanoyl-CoA (R06411, EC 4.2.1.17). Catalysed by enoyl-CoA hydratase: BN112_3809; 3-hydroxyacyl-CoA dehydrogenase / enoyl-CoA hydratase / 3-hydroxybutyryl-CoA epimerase: BN112_1721.
  trans-2-Methyl-5-isopropylhexa-2,5-dienoyl-CoA => 3-Hydroxy-2,6-dimethyl-5-methylene-heptanoyl-CoA. trans-2-Methyl-5-isopropylhexa-2,5-dienoyl-CoA + H2O <=> 3-Hydroxy-2,6-dimethyl-5-methylene-heptanoyl-CoA (R06412, EC 4.2.1.17). Catalysed by enoyl-CoA hydratase: BN112_3809; 3-hydroxyacyl-CoA dehydrogenase / enoyl-CoA hydratase / 3-hydroxybutyryl-CoA epimerase: BN112_1721.
  Citronellyl-CoA => Geranoyl-CoA. Citronellyl-CoA + Acceptor <=> Geranoyl-CoA + Reduced acceptor (R08089, EC 1.3.99.-). Catalysed by citronellyl-CoA dehydrogenase: BN112_3706.

This pathway is Pinene, camphor and geraniol degradation - Bordetella bronchiseptica 253.
KEGG pathway bbh00907
Class: Metabolism > Metabolism of terpenoids and polyketides
